# Metabolic pathways - Mesorhizobium amorphae (part 1 of 10)
KEGG pathway mamo01100
Organism: Mesorhizobium amorphae (Prokaryotes > Bacteria > Alphaproteobacteria > Mesorhizobium)
Derived from the reference map by orthology, which does not show that the pathway is active here.
Class: Pathway map

[Fatty acid biosynthesis, elongation (module M00083, complete in this genome)]
1. Acetyl-[acyl-carrier protein] + Malonyl-[acyl-carrier protein] <=> Acetoacetyl-[acp]. Acetyl-[acyl-carrier protein] + Malonyl-[acyl-carrier protein] <=> Acetoacetyl-[acp] + CO2 + Acyl-carrier protein (R04355, EC 2.3.1.179, 2.3.1.41). Catalysed by 3-oxoacyl-[acyl-carrier-protein] synthase I: A6B35_07635, A6B35_24005; 3-oxoacyl-[acyl-carrier-protein] synthase II: A6B35_13295, A6B35_21565, A6B35_21570, A6B35_25175.
2. Acetoacetyl-[acp] <=> (3R)-3-Hydroxybutanoyl-[acyl-carrier protein]. (3R)-3-Hydroxybutanoyl-[acyl-carrier protein] + NADP+ <=> Acetoacetyl-[acp] + NADPH + H+ (R04533, EC 1.1.1.100). Catalysed by 3-oxoacyl-[acyl-carrier protein] reductase: fabG (A6B35_09100), A6B35_13285, A6B35_18100, A6B35_26785, A6B35_31380.
3. (3R)-3-Hydroxybutanoyl-[acyl-carrier protein] <=> But-2-enoyl-[acyl-carrier protein]. (3R)-3-Hydroxybutanoyl-[acyl-carrier protein] <=> But-2-enoyl-[acyl-carrier protein] + H2O (R04428, EC 4.2.1.59). Catalysed by 3-hydroxyacyl-[acyl-carrier protein] dehydratase / trans-2-decenoyl-[acyl-carrier protein] isomerase: A6B35_07640; 3-hydroxyacyl-[acyl-carrier-protein] dehydratase: A6B35_18815.
4. But-2-enoyl-[acyl-carrier protein] <=> Butyryl-[acp]. Butyryl-[acp] + NAD+ <=> But-2-enoyl-[acyl-carrier protein] + NADH + H+ (R04429, EC 1.3.1.9). Catalysed by enoyl-[acyl-carrier protein] reductase I: A6B35_07630, A6B35_11730. Alternatively: Butyryl-[acp] + NADP+ <=> But-2-enoyl-[acyl-carrier protein] + NADPH + H+ (R04430, EC 1.3.1.10). Catalysed by enoyl-[acyl-carrier protein] reductase I: A6B35_07630, A6B35_11730.
5. Butyryl-[acp] + Malonyl-[acyl-carrier protein] <=> 3-Oxohexanoyl-[acp]. Butyryl-[acp] + Malonyl-[acyl-carrier protein] <=> 3-Oxohexanoyl-[acp] + CO2 + Acyl-carrier protein (R04952, EC 2.3.1.179, 2.3.1.41). Catalysed by 3-oxoacyl-[acyl-carrier-protein] synthase I: A6B35_07635, A6B35_24005; 3-oxoacyl-[acyl-carrier-protein] synthase II: A6B35_13295, A6B35_21565, A6B35_21570, A6B35_25175.
6. 3-Oxohexanoyl-[acp] <=> (3R)-3-Hydroxyhexanoyl-[acyl-carrier protein]. (3R)-3-Hydroxyhexanoyl-[acyl-carrier protein] + NADP+ <=> 3-Oxohexanoyl-[acp] + NADPH + H+ (R04953, EC 1.1.1.100). Catalysed by 3-oxoacyl-[acyl-carrier protein] reductase: fabG, A6B35_13285, A6B35_18100, A6B35_26785, A6B35_31380.
7. (3R)-3-Hydroxyhexanoyl-[acyl-carrier protein] <=> trans-Hex-2-enoyl-[acp]. (3R)-3-Hydroxyhexanoyl-[acyl-carrier protein] <=> trans-Hex-2-enoyl-[acp] + H2O (R04954, EC 4.2.1.59). Catalysed by 3-hydroxyacyl-[acyl-carrier protein] dehydratase / trans-2-decenoyl-[acyl-carrier protein] isomerase: A6B35_07640; 3-hydroxyacyl-[acyl-carrier-protein] dehydratase: A6B35_18815.
8. trans-Hex-2-enoyl-[acp] <=> Hexanoyl-[acp]. Hexanoyl-[acp] + NAD+ <=> trans-Hex-2-enoyl-[acp] + NADH + H+ (R04955, EC 1.3.1.9). Catalysed by enoyl-[acyl-carrier protein] reductase I: A6B35_07630, A6B35_11730. Alternatively: Hexanoyl-[acp] + NADP+ <=> trans-Hex-2-enoyl-[acp] + NADPH + H+ (R04956, EC 1.3.1.10). Catalysed by enoyl-[acyl-carrier protein] reductase I: A6B35_07630, A6B35_11730.
9. Hexanoyl-[acp] + Malonyl-[acyl-carrier protein] <=> 3-Oxooctanoyl-[acp]. Hexanoyl-[acp] + Malonyl-[acyl-carrier protein] <=> 3-Oxooctanoyl-[acp] + CO2 + Acyl-carrier protein (R04957, EC 2.3.1.179, 2.3.1.41). Catalysed by 3-oxoacyl-[acyl-carrier-protein] synthase I: A6B35_07635, A6B35_24005; 3-oxoacyl-[acyl-carrier-protein] synthase II: A6B35_13295, A6B35_21565, A6B35_21570, A6B35_25175.
10. 3-Oxooctanoyl-[acp] <=> (3R)-3-Hydroxyoctanoyl-[acyl-carrier protein]. (3R)-3-Hydroxyoctanoyl-[acyl-carrier protein] + NADP+ <=> 3-Oxooctanoyl-[acp] + NADPH + H+ (R04536, EC 1.1.1.100). Catalysed by 3-oxoacyl-[acyl-carrier protein] reductase: fabG, A6B35_13285, A6B35_18100, A6B35_26785, A6B35_31380.
11. (3R)-3-Hydroxyoctanoyl-[acyl-carrier protein] <=> trans-Oct-2-enoyl-[acp]. (3R)-3-Hydroxyoctanoyl-[acyl-carrier protein] <=> trans-Oct-2-enoyl-[acp] + H2O (R04537, EC 4.2.1.59). Catalysed by 3-hydroxyacyl-[acyl-carrier protein] dehydratase / trans-2-decenoyl-[acyl-carrier protein] isomerase: A6B35_07640; 3-hydroxyacyl-[acyl-carrier-protein] dehydratase: A6B35_18815.
12. trans-Oct-2-enoyl-[acp] <=> Octanoyl-[acp]. Octanoyl-[acp] + NAD+ <=> trans-Oct-2-enoyl-[acp] + NADH + H+ (R04958, EC 1.3.1.9). Catalysed by enoyl-[acyl-carrier protein] reductase I: A6B35_07630, A6B35_11730. Alternatively: Octanoyl-[acp] + NADP+ <=> trans-Oct-2-enoyl-[acp] + NADPH + H+ (R04959, EC 1.3.1.10). Catalysed by enoyl-[acyl-carrier protein] reductase I: A6B35_07630, A6B35_11730.
13. Octanoyl-[acp] + Malonyl-[acyl-carrier protein] <=> 3-Oxodecanoyl-[acp]. Octanoyl-[acp] + Malonyl-[acyl-carrier protein] <=> 3-Oxodecanoyl-[acp] + CO2 + Acyl-carrier protein (R04960, EC 2.3.1.179, 2.3.1.41). Catalysed by 3-oxoacyl-[acyl-carrier-protein] synthase I: A6B35_07635, A6B35_24005; 3-oxoacyl-[acyl-carrier-protein] synthase II: A6B35_13295, A6B35_21565, A6B35_21570, A6B35_25175.
14. 3-Oxodecanoyl-[acp] <=> (3R)-3-Hydroxydecanoyl-[acyl-carrier protein]. (3R)-3-Hydroxydecanoyl-[acyl-carrier protein] + NADP+ <=> 3-Oxodecanoyl-[acp] + NADPH (R04534, EC 1.1.1.100). Catalysed by 3-oxoacyl-[acyl-carrier protein] reductase: fabG, A6B35_13285, A6B35_18100, A6B35_26785, A6B35_31380.
15. (3R)-3-Hydroxydecanoyl-[acyl-carrier protein] <=> trans-Dec-2-enoyl-[acp]. (3R)-3-Hydroxydecanoyl-[acyl-carrier protein] <=> trans-Dec-2-enoyl-[acp] + H2O (R04535, EC 4.2.1.59). Catalysed by 3-hydroxyacyl-[acyl-carrier protein] dehydratase / trans-2-decenoyl-[acyl-carrier protein] isomerase: A6B35_07640; 3-hydroxyacyl-[acyl-carrier-protein] dehydratase: A6B35_18815.
16. trans-Dec-2-enoyl-[acp] <=> Decanoyl-[acp]. Decanoyl-[acp] + NAD+ <=> trans-Dec-2-enoyl-[acp] + NADH + H+ (R04961, EC 1.3.1.9). Catalysed by enoyl-[acyl-carrier protein] reductase I: A6B35_07630, A6B35_11730. Alternatively: Decanoyl-[acp] + NADP+ <=> trans-Dec-2-enoyl-[acp] + NADPH + H+ (R04962, EC 1.3.1.10). Catalysed by enoyl-[acyl-carrier protein] reductase I: A6B35_07630, A6B35_11730.
17. Decanoyl-[acp] + Malonyl-[acyl-carrier protein] <=> 3-Oxododecanoyl-[acp]. Decanoyl-[acp] + Malonyl-[acyl-carrier protein] <=> 3-Oxododecanoyl-[acp] + CO2 + Acyl-carrier protein (R04963, EC 2.3.1.179, 2.3.1.41). Catalysed by 3-oxoacyl-[acyl-carrier-protein] synthase I: A6B35_07635, A6B35_24005; 3-oxoacyl-[acyl-carrier-protein] synthase II: A6B35_13295, A6B35_21565, A6B35_21570, A6B35_25175.
18. 3-Oxododecanoyl-[acp] <=> (3R)-3-Hydroxydodecanoyl-[acyl-carrier protein]. (3R)-3-Hydroxydodecanoyl-[acyl-carrier protein] + NADP+ <=> 3-Oxododecanoyl-[acp] + NADPH + H+ (R04964, EC 1.1.1.100). Catalysed by 3-oxoacyl-[acyl-carrier protein] reductase: fabG, A6B35_13285, A6B35_18100, A6B35_26785, A6B35_31380.
19. (3R)-3-Hydroxydodecanoyl-[acyl-carrier protein] <=> trans-Dodec-2-enoyl-[acp]. (3R)-3-Hydroxydodecanoyl-[acyl-carrier protein] <=> trans-Dodec-2-enoyl-[acp] + H2O (R04965, EC 4.2.1.59). Catalysed by 3-hydroxyacyl-[acyl-carrier protein] dehydratase / trans-2-decenoyl-[acyl-carrier protein] isomerase: A6B35_07640; 3-hydroxyacyl-[acyl-carrier-protein] dehydratase: A6B35_18815.
20. trans-Dodec-2-enoyl-[acp] <=> Dodecanoyl-[acyl-carrier protein]. Dodecanoyl-[acyl-carrier protein] + NAD+ <=> trans-Dodec-2-enoyl-[acp] + NADH + H+ (R04724, EC 1.3.1.9). Catalysed by enoyl-[acyl-carrier protein] reductase I: A6B35_07630, A6B35_11730. Alternatively: Dodecanoyl-[acyl-carrier protein] + NADP+ <=> trans-Dodec-2-enoyl-[acp] + NADPH + H+ (R04725, EC 1.3.1.10). Catalysed by enoyl-[acyl-carrier protein] reductase I: A6B35_07630, A6B35_11730.
21. Dodecanoyl-[acyl-carrier protein] + Malonyl-[acyl-carrier protein] <=> 3-Oxotetradecanoyl-[acp]. Dodecanoyl-[acyl-carrier protein] + Malonyl-[acyl-carrier protein] <=> 3-Oxotetradecanoyl-[acp] + CO2 + Acyl-carrier protein (R04726, EC 2.3.1.179, 2.3.1.41). Catalysed by 3-oxoacyl-[acyl-carrier-protein] synthase I: A6B35_07635, A6B35_24005; 3-oxoacyl-[acyl-carrier-protein] synthase II: A6B35_13295, A6B35_21565, A6B35_21570, A6B35_25175.
22. 3-Oxotetradecanoyl-[acp] <=> (3R)-3-Hydroxytetradecanoyl-[acyl-carrier protein]. (3R)-3-Hydroxytetradecanoyl-[acyl-carrier protein] + NADP+ <=> 3-Oxotetradecanoyl-[acp] + NADPH + H+ (R04566, EC 1.1.1.100). Catalysed by 3-oxoacyl-[acyl-carrier protein] reductase: fabG, A6B35_13285, A6B35_18100, A6B35_26785, A6B35_31380.
23. (3R)-3-Hydroxytetradecanoyl-[acyl-carrier protein] <=> trans-Tetradec-2-enoyl-[acp]. (3R)-3-Hydroxytetradecanoyl-[acyl-carrier protein] <=> trans-Tetradec-2-enoyl-[acp] + H2O (R04568, EC 4.2.1.59). Catalysed by 3-hydroxyacyl-[acyl-carrier protein] dehydratase / trans-2-decenoyl-[acyl-carrier protein] isomerase: A6B35_07640; 3-hydroxyacyl-[acyl-carrier-protein] dehydratase: A6B35_18815.
24. trans-Tetradec-2-enoyl-[acp] <=> Tetradecanoyl-[acp]. Tetradecanoyl-[acp] + NAD+ <=> trans-Tetradec-2-enoyl-[acp] + NADH + H+ (R04966, EC 1.3.1.9). Catalysed by enoyl-[acyl-carrier protein] reductase I: A6B35_07630, A6B35_11730. Alternatively: Tetradecanoyl-[acp] + NADP+ <=> trans-Tetradec-2-enoyl-[acp] + NADPH + H+ (R04967, EC 1.3.1.10). Catalysed by enoyl-[acyl-carrier protein] reductase I: A6B35_07630, A6B35_11730.
25. Tetradecanoyl-[acp] + Malonyl-[acyl-carrier protein] <=> 3-Oxohexadecanoyl-[acp]. Tetradecanoyl-[acp] + Malonyl-[acyl-carrier protein] <=> 3-Oxohexadecanoyl-[acp] + CO2 + Acyl-carrier protein (R04968, EC 2.3.1.179, 2.3.1.41). Catalysed by 3-oxoacyl-[acyl-carrier-protein] synthase I: A6B35_07635, A6B35_24005; 3-oxoacyl-[acyl-carrier-protein] synthase II: A6B35_13295, A6B35_21565, A6B35_21570, A6B35_25175.
26. 3-Oxohexadecanoyl-[acp] <=> (3R)-3-Hydroxypalmitoyl-[acyl-carrier protein]. (3R)-3-Hydroxypalmitoyl-[acyl-carrier protein] + NADP+ <=> 3-Oxohexadecanoyl-[acp] + NADPH + H+ (R04543, EC 1.1.1.100). Catalysed by 3-oxoacyl-[acyl-carrier protein] reductase: fabG, A6B35_13285, A6B35_18100, A6B35_26785, A6B35_31380.
27. (3R)-3-Hydroxypalmitoyl-[acyl-carrier protein] <=> trans-Hexadec-2-enoyl-[acp]. (3R)-3-Hydroxypalmitoyl-[acyl-carrier protein] <=> trans-Hexadec-2-enoyl-[acp] + H2O (R04544, EC 4.2.1.59). Catalysed by 3-hydroxyacyl-[acyl-carrier protein] dehydratase / trans-2-decenoyl-[acyl-carrier protein] isomerase: A6B35_07640; 3-hydroxyacyl-[acyl-carrier-protein] dehydratase: A6B35_18815.
28. trans-Hexadec-2-enoyl-[acp] <=> Hexadecanoyl-[acp]. Hexadecanoyl-[acp] + NAD+ <=> trans-Hexadec-2-enoyl-[acp] + NADH + H+ (R04969, EC 1.3.1.9). Catalysed by enoyl-[acyl-carrier protein] reductase I: A6B35_07630, A6B35_11730. Alternatively: Hexadecanoyl-[acp] + NADP+ <=> trans-Hexadec-2-enoyl-[acp] + NADPH + H+ (R04970, EC 1.3.1.10). Catalysed by enoyl-[acyl-carrier protein] reductase I: A6B35_07630, A6B35_11730.

[Tetrahydrofolate biosynthesis, GTP => THF (module M00126, complete in this genome)]
1. GTP <=> Formamidopyrimidine nucleoside triphosphate. GTP + H2O <=> Formamidopyrimidine nucleoside triphosphate (R00428, EC 3.5.4.16). Catalysed by GTP cyclohydrolase IA: A6B35_20880.
2. Formamidopyrimidine nucleoside triphosphate <=> 2,5-Diaminopyrimidine nucleoside triphosphate. Formamidopyrimidine nucleoside triphosphate + H2O <=> 2,5-Diaminopyrimidine nucleoside triphosphate + Formate (R05046, EC 3.5.4.16). Catalysed by GTP cyclohydrolase IA: A6B35_20880.
3. 2,5-Diaminopyrimidine nucleoside triphosphate <=> 2,5-Diamino-6-(5'-triphosphoryl-3',4'-trihydroxy-2'-oxopentyl)-amino-4-oxopyrimidine (R05048, EC 3.5.4.16). Catalysed by GTP cyclohydrolase IA: A6B35_20880.
4. 2,5-Diamino-6-(5'-triphosphoryl-3',4'-trihydroxy-2'-oxopentyl)-amino-4-oxopyrimidine <=> 7,8-Dihydroneopterin 3'-triphosphate. 7,8-Dihydroneopterin 3'-triphosphate + H2O <=> 2,5-Diamino-6-(5'-triphosphoryl-3',4'-trihydroxy-2'-oxopentyl)-amino-4-oxopyrimidine (R04639, EC 3.5.4.16). Catalysed by GTP cyclohydrolase IA: A6B35_20880.
5. 7,8-Dihydroneopterin 3'-triphosphate <=> Dihydroneopterin phosphate. Reaction R04638. No gene is listed for this step.
6. Dihydroneopterin phosphate <=> 7,8-Dihydroneopterin. Reaction R04621. No gene is listed for this step.
* Alternative to steps 5-6: 7,8-Dihydroneopterin 3'-triphosphate <=> 7,8-Dihydroneopterin. 7,8-Dihydroneopterin 3'-triphosphate + 3 H2O <=> 7,8-Dihydroneopterin + 3 Orthophosphate (R04620, EC 3.1.3.1). Catalysed by alkaline phosphatase D: A6B35_02705.
7. 7,8-Dihydroneopterin <=> 6-(Hydroxymethyl)-7,8-dihydropterin. 7,8-Dihydroneopterin <=> Glycolaldehyde + 6-(Hydroxymethyl)-7,8-dihydropterin (R03504, EC 4.1.2.25). Catalysed by 7,8-dihydroneopterin aldolase/epimerase/oxygenase: A6B35_18175.
8. 6-(Hydroxymethyl)-7,8-dihydropterin <=> 6-Hydroxymethyl-7,8-dihydropterin diphosphate. ATP + 6-(Hydroxymethyl)-7,8-dihydropterin <=> AMP + 6-Hydroxymethyl-7,8-dihydropterin diphosphate (R03503, EC 2.7.6.3). Catalysed by 2-amino-4-hydroxy-6-hydroxymethyldihydropteridine diphosphokinase: A6B35_18180.
9. From the product of step 7: 6-(Hydroxymethyl)-7,8-dihydropterin <=> Dihydropteroate. 6-(Hydroxymethyl)-7,8-dihydropterin + 4-Aminobenzoate <=> Dihydropteroate + H2O (R03066, EC 2.5.1.15). Catalysed by dihydropteroate synthase: A6B35_18170.
10. From the product of step 8: 6-Hydroxymethyl-7,8-dihydropterin diphosphate <=> Dihydropteroate. 6-Hydroxymethyl-7,8-dihydropterin diphosphate + 4-Aminobenzoate <=> Diphosphate + Dihydropteroate (R03067, EC 2.5.1.15). Catalysed by dihydropteroate synthase: A6B35_18170.
11. Dihydropteroate <=> Dihydrofolate. ATP + Dihydropteroate + L-Glutamate <=> ADP + Orthophosphate + Dihydrofolate (R02237, EC 6.3.2.12, 6.3.2.17). Catalysed by dihydrofolate synthase / folylpolyglutamate synthase: A6B35_04905.
12. Dihydrofolate <=> Tetrahydrofolate. Tetrahydrofolate + NAD+ <=> Dihydrofolate + NADH + H+ (R00936, EC 1.5.1.3). Catalysed by dihydrofolate reductase: A6B35_22640. Alternatively: Tetrahydrofolate + NADP+ <=> Dihydrofolate + NADPH + H+ (R00939, EC 1.5.1.3). Catalysed by dihydrofolate reductase: A6B35_22640.

[Pentose phosphate pathway (Pentose phosphate cycle) (module M00004, complete in this genome)]
1. beta-D-Glucose 6-phosphate <=> D-Glucono-1,5-lactone 6-phosphate. beta-D-Glucose 6-phosphate + NADP+ <=> D-Glucono-1,5-lactone 6-phosphate + NADPH + H+ (R02736, EC 1.1.1.363, 1.1.1.49). Catalysed by glucose-6-phosphate 1-dehydrogenase: A6B35_02965, A6B35_09095. Alternatively: beta-D-Glucose 6-phosphate + NAD+ <=> D-Glucono-1,5-lactone 6-phosphate + NADH + H+ (R10907, EC 1.1.1.363). Catalysed by glucose-6-phosphate 1-dehydrogenase: A6B35_02965, A6B35_09095.
2. D-Glucono-1,5-lactone 6-phosphate <=> 6-Phospho-D-gluconate. D-Glucono-1,5-lactone 6-phosphate + H2O <=> 6-Phospho-D-gluconate (R02035, EC 3.1.1.31). Catalysed by 6-phosphogluconolactonase: A6B35_09090.
3. 6-Phospho-D-gluconate <=> D-Ribulose 5-phosphate. 6-Phospho-D-gluconate + NADP+ <=> D-Ribulose 5-phosphate + CO2 + NADPH + H+ (R01528, EC 1.1.1.44). Catalysed by 6-phosphogluconate dehydrogenase: A6B35_02960, A6B35_29115. Alternatively: 6-Phospho-D-gluconate + NAD+ <=> D-Ribulose 5-phosphate + CO2 + NADH + H+ (R10221, EC 1.1.1.343). Catalysed by 6-phosphogluconate dehydrogenase: A6B35_02960, A6B35_29115.
4. D-Ribulose 5-phosphate <=> D-Xylulose 5-phosphate (R01529, EC 5.1.3.1). Catalysed by ribulose-phosphate 3-epimerase: A6B35_06105, A6B35_10715.
5. From the product of step 3: D-Ribulose 5-phosphate <=> D-Ribose 5-phosphate. D-Ribose 5-phosphate <=> D-Ribulose 5-phosphate (R01056, EC 5.3.1.6). Catalysed by ribose 5-phosphate isomerase A: A6B35_19140.
6. D-Ribose 5-phosphate + D-Xylulose 5-phosphate <=> Sedoheptulose 7-phosphate + D-Glyceraldehyde 3-phosphate. Sedoheptulose 7-phosphate + D-Glyceraldehyde 3-phosphate <=> D-Ribose 5-phosphate + D-Xylulose 5-phosphate (R01641, EC 2.2.1.1). Catalysed by transketolase: A6B35_01425.
7. Sedoheptulose 7-phosphate + D-Glyceraldehyde 3-phosphate <=> D-Erythrose 4-phosphate + D-Fructose 6-phosphate (R08575, EC 2.2.1.2). Catalysed by transaldolase: A6B35_02515.
8. D-Erythrose 4-phosphate + D-Xylulose 5-phosphate <=> D-Fructose 6-phosphate + D-Glyceraldehyde 3-phosphate. D-Fructose 6-phosphate + D-Glyceraldehyde 3-phosphate <=> D-Erythrose 4-phosphate + D-Xylulose 5-phosphate (R01067, EC 2.2.1.1). Catalysed by transketolase: A6B35_01425.
9. D-Fructose 6-phosphate <=> alpha-D-Glucose 6-phosphate. alpha-D-Glucose 6-phosphate <=> D-Fructose 6-phosphate (R13199, EC 5.3.1.9). Catalysed by glucose-6-phosphate isomerase: A6B35_07065.
10. alpha-D-Glucose 6-phosphate <=> beta-D-Glucose 6-phosphate (R02739, EC 5.3.1.9). Catalysed by glucose-6-phosphate isomerase: A6B35_07065.

[Citrate cycle (TCA cycle, Krebs cycle) (module M00009, complete in this genome)]
1. Acetyl-CoA + Oxaloacetate <=> Citrate. Citrate + CoA <=> Acetyl-CoA + H2O + Oxaloacetate (R00351, EC 2.3.3.1). Catalysed by citrate synthase: A6B35_01710, A6B35_01715, gltA (A6B35_18835).
2. Citrate <=> Isocitrate. Citrate <=> cis-Aconitate + H2O (R01325, EC 4.2.1.3). Catalysed by aconitate hydratase: A6B35_03390. Then: Isocitrate <=> cis-Aconitate + H2O (R01900, EC 4.2.1.3). Catalysed by aconitate hydratase: A6B35_03390. Alternatively: Citrate <=> Isocitrate (R01324, EC 4.2.1.3). Catalysed by aconitate hydratase: A6B35_03390.
3. Isocitrate <=> 2-Oxoglutarate. Isocitrate + NADP+ <=> Oxalosuccinate + NADPH + H+ (R01899, EC 1.1.1.42). Catalysed by isocitrate dehydrogenase: A6B35_17760. Then: Oxalosuccinate <=> 2-Oxoglutarate + CO2 (R00268, EC 1.1.1.42). Catalysed by isocitrate dehydrogenase: A6B35_17760. Alternatively: Isocitrate + NADP+ <=> 2-Oxoglutarate + CO2 + NADPH + H+ (R00267, EC 1.1.1.42). Catalysed by isocitrate dehydrogenase: A6B35_17760.
4. 2-Oxoglutarate + Enzyme N6-(lipoyl)lysine => [Dihydrolipoyllysine-residue succinyltransferase] S-succinyldihydrolipoyllysine. 2-Oxoglutarate + Thiamin diphosphate <=> 3-Carboxy-1-hydroxypropyl-ThPP + CO2 (R00621, EC 1.2.4.2). Catalysed by 2-oxoglutarate dehydrogenase E1 component: sucA (A6B35_03285). Then: 3-Carboxy-1-hydroxypropyl-ThPP + Enzyme N6-(lipoyl)lysine <=> [Dihydrolipoyllysine-residue succinyltransferase] S-succinyldihydrolipoyllysine + Thiamin diphosphate (R03316, EC 1.2.4.2). Catalysed by 2-oxoglutarate dehydrogenase E1 component: sucA. Alternatively: 2-Oxoglutarate + Enzyme N6-(lipoyl)lysine <=> [Dihydrolipoyllysine-residue succinyltransferase] S-succinyldihydrolipoyllysine + CO2 (R01700, EC 1.2.4.2). Catalysed by 2-oxoglutarate dehydrogenase E1 component: sucA.
5. [Dihydrolipoyllysine-residue succinyltransferase] S-succinyldihydrolipoyllysine => Succinyl-CoA + Enzyme N6-(dihydrolipoyl)lysine. Succinyl-CoA + Enzyme N6-(dihydrolipoyl)lysine <=> CoA + [Dihydrolipoyllysine-residue succinyltransferase] S-succinyldihydrolipoyllysine (R02570, EC 2.3.1.61). Catalysed by 2-oxoglutarate dehydrogenase E2 component (dihydrolipoamide succinyltransferase): A6B35_03280.
6. Enzyme N6-(dihydrolipoyl)lysine <=> Enzyme N6-(lipoyl)lysine. Enzyme N6-(dihydrolipoyl)lysine + NAD+ <=> Enzyme N6-(lipoyl)lysine + NADH + H+ (R07618, EC 1.8.1.4). Catalysed by dihydrolipoyl dehydrogenase: A6B35_03260, A6B35_03780, A6B35_19480.
7. Succinyl-CoA <=> Succinate. ATP + Succinate + CoA <=> ADP + Orthophosphate + Succinyl-CoA (R00405, EC 6.2.1.5). Catalysed by succinyl-CoA synthetase alpha subunit: A6B35_03290; succinyl-CoA synthetase beta subunit: sucC (A6B35_03300).
8. Succinate <=> Fumarate. Quinone + Succinate <=> Hydroquinone + Fumarate (R02164, EC 1.3.5.1). Catalysed by succinate dehydrogenase flavoprotein subunit: A6B35_03150; succinate dehydrogenase iron-sulfur subunit: A6B35_03140; succinate dehydrogenase cytochrome b subunit: A6B35_03160; succinate dehydrogenase membrane anchor subunit: A6B35_03155.
9. Fumarate <=> (S)-Malate. (S)-Malate <=> Fumarate + H2O (R01082, EC 4.2.1.2). Catalysed by fumarate hydratase, class I: A6B35_31610; fumarate hydratase, class II: fumC (A6B35_15760).
10. (S)-Malate <=> Oxaloacetate. (S)-Malate + NAD+ <=> Oxaloacetate + NADH + H+ (R00342, EC 1.1.1.37). Catalysed by malate dehydrogenase: A6B35_03305.

[Valine/isoleucine biosynthesis, pyruvate => valine / 2-oxobutanoate => isoleucine (module M00019, complete in this genome)]
1. Pyruvate <=> (S)-2-Acetolactate. (S)-2-Acetolactate + CO2 <=> 2 Pyruvate (R00226, EC 2.2.1.6). Catalysed by acetolactate synthase I/II/III large subunit: A6B35_00780, A6B35_06275, A6B35_22535, A6B35_23190, A6B35_24170; acetolactate synthase I/III small subunit: A6B35_22530.
2. (S)-2-Acetolactate <=> 3-Hydroxy-3-methyl-2-oxobutanoic acid (R05071, EC 1.1.1.86). Catalysed by ketol-acid reductoisomerase: A6B35_22400.
3. 3-Hydroxy-3-methyl-2-oxobutanoic acid => (R)-2,3-Dihydroxy-3-methylbutanoate. (R)-2,3-Dihydroxy-3-methylbutanoate + NADP+ <=> 3-Hydroxy-3-methyl-2-oxobutanoic acid + NADPH + H+ (R04440, EC 1.1.1.86). Catalysed by ketol-acid reductoisomerase: A6B35_22400.
* Alternative to steps 2-3: (S)-2-Acetolactate => (R)-2,3-Dihydroxy-3-methylbutanoate. (R)-2,3-Dihydroxy-3-methylbutanoate + NADP+ <=> (S)-2-Acetolactate + NADPH + H+ (R04439, EC 1.1.1.86). Catalysed by ketol-acid reductoisomerase: A6B35_22400.
4. (R)-2,3-Dihydroxy-3-methylbutanoate <=> 3-Methyl-2-oxobutanoic acid. (R)-2,3-Dihydroxy-3-methylbutanoate <=> 3-Methyl-2-oxobutanoic acid + H2O (R04441, EC 4.2.1.9). Catalysed by dihydroxy-acid dehydratase: A6B35_06985, A6B35_21235.
5. 3-Methyl-2-oxobutanoic acid <=> L-Valine. L-Valine + 2-Oxoglutarate <=> 3-Methyl-2-oxobutanoic acid + L-Glutamate (R01214, EC 2.6.1.42). Catalysed by branched-chain amino acid aminotransferase: A6B35_12470, A6B35_26300.
6. New starting compound: 2-Oxobutanoate <=> (S)-2-Aceto-2-hydroxybutanoate. Pyruvate + 2-Oxobutanoate <=> (S)-2-Aceto-2-hydroxybutanoate + CO2 (R08648, EC 2.2.1.6). Catalysed by acetolactate synthase I/II/III large subunit: A6B35_00780, A6B35_06275, A6B35_22535, A6B35_23190, A6B35_24170; acetolactate synthase I/III small subunit: A6B35_22530.
7. (S)-2-Aceto-2-hydroxybutanoate <=> (R)-3-Hydroxy-3-methyl-2-oxopentanoate (R05069, EC 1.1.1.86). Catalysed by ketol-acid reductoisomerase: A6B35_22400.
8. (R)-3-Hydroxy-3-methyl-2-oxopentanoate => (R)-2,3-Dihydroxy-3-methylpentanoate. (R)-2,3-Dihydroxy-3-methylpentanoate + NADP+ <=> (R)-3-Hydroxy-3-methyl-2-oxopentanoate + NADPH + H+ (R05068, EC 1.1.1.86). Catalysed by ketol-acid reductoisomerase: A6B35_22400.
9. (R)-2,3-Dihydroxy-3-methylpentanoate <=> (S)-3-Methyl-2-oxopentanoic acid. (R)-2,3-Dihydroxy-3-methylpentanoate <=> (S)-3-Methyl-2-oxopentanoic acid + H2O (R05070, EC 4.2.1.9). Catalysed by dihydroxy-acid dehydratase: A6B35_06985, A6B35_21235.
10. (S)-3-Methyl-2-oxopentanoic acid <=> L-Isoleucine. L-Isoleucine + 2-Oxoglutarate <=> (S)-3-Methyl-2-oxopentanoic acid + L-Glutamate (R02199, EC 2.6.1.42). Catalysed by branched-chain amino acid aminotransferase: A6B35_12470, A6B35_26300.

[De novo purine biosynthesis, PRPP + glutamine => IMP (module M00048, complete in this genome)]
1. 5-Phospho-alpha-D-ribose 1-diphosphate + L-Glutamine <=> 5-Phosphoribosylamine. 5-Phosphoribosylamine + Diphosphate + L-Glutamate <=> L-Glutamine + 5-Phospho-alpha-D-ribose 1-diphosphate + H2O (R01072, EC 2.4.2.14). Catalysed by amidophosphoribosyltransferase: A6B35_13220.
2. 5-Phosphoribosylamine <=> 5'-Phosphoribosylglycinamide. ATP + 5-Phosphoribosylamine + Glycine <=> ADP + Orthophosphate + 5'-Phosphoribosylglycinamide (R04144, EC 6.3.4.13). Catalysed by phosphoribosylamine---glycine ligase: A6B35_11670.
3. 5'-Phosphoribosylglycinamide <=> 5'-Phosphoribosyl-N-formylglycinamide. 10-Formyltetrahydrofolate + 5'-Phosphoribosylglycinamide <=> Tetrahydrofolate + 5'-Phosphoribosyl-N-formylglycinamide (R04325, EC 2.1.2.2). Catalysed by phosphoribosylglycinamide formyltransferase 1: A6B35_13830.
4. 5'-Phosphoribosyl-N-formylglycinamide <=> 2-(Formamido)-N1-(5'-phosphoribosyl)acetamidine. ATP + 5'-Phosphoribosyl-N-formylglycinamide + L-Glutamine + H2O <=> ADP + Orthophosphate + 2-(Formamido)-N1-(5'-phosphoribosyl)acetamidine + L-Glutamate (R04463, EC 6.3.5.3). Catalysed by phosphoribosylformylglycinamidine synthase subunit PurS: A6B35_17875; phosphoribosylformylglycinamidine synthase subunit PurQ / glutaminase: A6B35_17870; phosphoribosylformylglycinamidine synthase subunit PurL: A6B35_17845.
5. 2-(Formamido)-N1-(5'-phosphoribosyl)acetamidine <=> Aminoimidazole ribotide. ATP + 2-(Formamido)-N1-(5'-phosphoribosyl)acetamidine <=> ADP + Orthophosphate + Aminoimidazole ribotide (R04208, EC 6.3.3.1). Catalysed by phosphoribosylformylglycinamidine cyclo-ligase: A6B35_13835.
6. Aminoimidazole ribotide <=> 5-Carboxyamino-1-(5-phospho-D-ribosyl)imidazole. ATP + Aminoimidazole ribotide + HCO3- <=> ADP + Orthophosphate + 5-Carboxyamino-1-(5-phospho-D-ribosyl)imidazole (R07404, EC 6.3.4.18). Catalysed by 5-(carboxyamino)imidazole ribonucleotide synthase: A6B35_01625.
7. 5-Carboxyamino-1-(5-phospho-D-ribosyl)imidazole <=> 1-(5-Phospho-D-ribosyl)-5-amino-4-imidazolecarboxylate (R07405, EC 5.4.99.18). Catalysed by 5-(carboxyamino)imidazole ribonucleotide mutase: purE (A6B35_01620).
8. 1-(5-Phospho-D-ribosyl)-5-amino-4-imidazolecarboxylate <=> 1-(5'-Phosphoribosyl)-5-amino-4-(N-succinocarboxamide)-imidazole. ATP + 1-(5-Phospho-D-ribosyl)-5-amino-4-imidazolecarboxylate + L-Aspartate <=> ADP + Orthophosphate + 1-(5'-Phosphoribosyl)-5-amino-4-(N-succinocarboxamide)-imidazole (R04591, EC 6.3.2.6). Catalysed by phosphoribosylaminoimidazole-succinocarboxamide synthase: A6B35_01535, A6B35_17880.
9. 1-(5'-Phosphoribosyl)-5-amino-4-(N-succinocarboxamide)-imidazole <=> 1-(5'-Phosphoribosyl)-5-amino-4-imidazolecarboxamide. 1-(5'-Phosphoribosyl)-5-amino-4-(N-succinocarboxamide)-imidazole <=> Fumarate + 1-(5'-Phosphoribosyl)-5-amino-4-imidazolecarboxamide (R04559, EC 4.3.2.2). Catalysed by adenylosuccinate lyase: A6B35_17905.
10. 1-(5'-Phosphoribosyl)-5-amino-4-imidazolecarboxamide <=> 1-(5'-Phosphoribosyl)-5-formamido-4-imidazolecarboxamide. 10-Formyltetrahydrofolate + 1-(5'-Phosphoribosyl)-5-amino-4-imidazolecarboxamide <=> Tetrahydrofolate + 1-(5'-Phosphoribosyl)-5-formamido-4-imidazolecarboxamide (R04560, EC 2.1.2.3). Catalysed by phosphoribosylaminoimidazolecarboxamide formyltransferase / IMP cyclohydrolase: purH (A6B35_02605).
11. 1-(5'-Phosphoribosyl)-5-formamido-4-imidazolecarboxamide <=> IMP. IMP + H2O <=> 1-(5'-Phosphoribosyl)-5-formamido-4-imidazolecarboxamide (R01127, EC 3.5.4.10). Catalysed by phosphoribosylaminoimidazolecarboxamide formyltransferase / IMP cyclohydrolase: purH.

[Glycolysis (Embden-Meyerhof pathway), glucose => pyruvate (module M00001, complete in this genome)]
1. alpha-D-Glucose <=> alpha-D-Glucose 6-phosphate. ATP + alpha-D-Glucose <=> ADP + alpha-D-Glucose 6-phosphate (R01786, EC 2.7.1.2). Catalysed by glucokinase: A6B35_04025; glucokinase: A6B35_10710. Alternatively: Polyphosphate + alpha-D-Glucose <=> Polyphosphate + alpha-D-Glucose 6-phosphate (R02189, EC 2.7.1.63). Catalysed by polyphosphate glucokinase: A6B35_02970.
2. alpha-D-Glucose 6-phosphate <=> D-Fructose 6-phosphate. Reaction R13199 (A6B35_07065), as in step 9 of module M00004.
3. D-Fructose 6-phosphate <=> D-Fructose 1,6-bisphosphate. ATP + D-Fructose 6-phosphate <=> ADP + D-Fructose 1,6-bisphosphate (R00756, EC 2.7.1.11). Catalysed by ATP-dependent phosphofructokinase / diphosphate-dependent phosphofructokinase: A6B35_06005.
4. D-Fructose 1,6-bisphosphate <=> Glycerone phosphate + D-Glyceraldehyde 3-phosphate (R01068, EC 4.1.2.13). Catalysed by fructose-bisphosphate aldolase, class I: A6B35_01445; fructose-bisphosphate aldolase, class II: A6B35_10945; fructose-bisphosphate aldolase, class I: A6B35_10765.
5. Glycerone phosphate <=> D-Glyceraldehyde 3-phosphate. D-Glyceraldehyde 3-phosphate <=> Glycerone phosphate (R01015, EC 5.3.1.1). Catalysed by triosephosphate isomerase (TIM): A6B35_18890.
6. D-Glyceraldehyde 3-phosphate <=> 3-Phospho-D-glyceroyl phosphate. D-Glyceraldehyde 3-phosphate + Orthophosphate + NAD+ <=> 3-Phospho-D-glyceroyl phosphate + NADH + H+ (R01061, EC 1.2.1.12). Catalysed by glyceraldehyde 3-phosphate dehydrogenase (phosphorylating): gapA (A6B35_01430).
7. 3-Phospho-D-glyceroyl phosphate <=> 3-Phospho-D-glycerate. ATP + 3-Phospho-D-glycerate <=> ADP + 3-Phospho-D-glyceroyl phosphate (R01512, EC 2.7.2.3). Catalysed by phosphoglycerate kinase: pgk (A6B35_01440).
8. 3-Phospho-D-glycerate <=> 2-Phospho-D-glycerate. 2-Phospho-D-glycerate <=> 3-Phospho-D-glycerate (R01518, EC 5.4.2.11). Catalysed by 2,3-bisphosphoglycerate-dependent phosphoglycerate mutase: A6B35_04010.
9. 2-Phospho-D-glycerate <=> Phosphoenolpyruvate. 2-Phospho-D-glycerate <=> Phosphoenolpyruvate + H2O (R00658, EC 4.2.1.11). Catalysed by enolase 1/2/3: eno (A6B35_19515).
10. Phosphoenolpyruvate <=> Pyruvate. ATP + Pyruvate <=> ADP + Phosphoenolpyruvate (R00200, EC 2.7.1.40). Catalysed by pyruvate kinase: A6B35_01650.

[Histidine biosynthesis, PRPP => histidine (module M00026, complete in this genome)]
1. 5-Phospho-alpha-D-ribose 1-diphosphate <=> 1-(5-Phospho-D-ribosyl)-ATP. 1-(5-Phospho-D-ribosyl)-ATP + Diphosphate <=> ATP + 5-Phospho-alpha-D-ribose 1-diphosphate (R01071, EC 2.4.2.17). Catalysed by ATP phosphoribosyltransferase: hisG (A6B35_09415); ATP phosphoribosyltransferase regulatory subunit: hisZ (A6B35_09410).
2. 1-(5-Phospho-D-ribosyl)-ATP <=> Phosphoribosyl-AMP. 1-(5-Phospho-D-ribosyl)-ATP + H2O <=> Phosphoribosyl-AMP + Diphosphate (R04035, EC 3.6.1.31). Catalysed by phosphoribosyl-ATP pyrophosphohydrolase: A6B35_05030.
3. Phosphoribosyl-AMP <=> 5-(5-Phospho-D-ribosylaminoformimino)-1-(5-phosphoribosyl)-imidazole-4-carboxamide. Phosphoribosyl-AMP + H2O <=> 5-(5-Phospho-D-ribosylaminoformimino)-1-(5-phosphoribosyl)-imidazole-4-carboxamide (R04037, EC 3.5.4.19). Catalysed by phosphoribosyl-AMP cyclohydrolase: A6B35_20885.
